L-homoserine biosynthesis in Bifidobacterium animalis
Subsystem of YL2 (AGStecher/OMM12-Resource), a genome-scale metabolic model of Bifidobacterium animalis. It holds 4 reactions and 2 genes.

- ATP + L-Aspartate ⇌ ADP + 4-Phospho-L-aspartate in the cytosol. ATP:L-aspartate 4-phosphotransferase (EC 2.7.2.4), no gene assigned.
- Phosphate + NADP + L-Aspartate4-semialdehyde ⇌ H+ + NADPH + 4-Phospho-L-aspartate in the cytosol. L-Aspartate-4-semialdehyde:NADP+ oxidoreductase (phosphorylating) (EC 1.2.1.11), encoded by QQQ89736_1.
- H+ + NADH + L-Aspartate4-semialdehyde → NAD + L-Homoserine in the cytosol. L-Homoserine:NAD+ oxidoreductase (EC 1.1.1.3), encoded by QQQ90789_1.
- H+ + NADPH + L-Aspartate4-semialdehyde → NADP + L-Homoserine in the cytosol. L-Homoserine:NADP+ oxidoreductase (EC 1.1.1.3), encoded by QQQ90789_1.